Cardiolipin Biosynthesis CL(16:1(9Z)/18:1(9Z)/14:0/18:1(9Z)) (SMP0676307)

Organism: Escherichia coli O157:H7
Category: Metabolite Pathway / Metabolic
Propagated by homology from SMP0641493

Summary:
Phospholipids are membrane components in E. coli. The major phospholipids of E. coli are phosphatidylethanolamine, phosphatidylglycerol, and cardiolipin. All phospholipids contain sn-glycerol-3-phosphate esterified with fatty acids at the sn-1 and sn-2 positions. The reaction starts from a glycerone phosphate (dihydroxyacetone phosphate) produced in glycolysis. The glycerone phosphate is transformed into an sn-glycerol 3-phosphate (glycerol 3 phosphate) by NADPH-driven glycerol-3-phosphate dehydrogenase. sn-Glycerol 3-phosphate is transformed to a 1-acyl-sn-glycerol 3-phosphate (lysophosphatidic acid). This can be achieved by an sn-glycerol-3-phosphate acyltransferase that interacts either with a long-chain acyl-CoA or with an acyl-[acp]. The 1-acyl-sn-glycerol 3-phosphate is transformed into a 1,2-diacyl-sn-glycerol 3-phosphate (phosphatidic acid) through a 1-acylglycerol-3-phosphate O-acyltransferase. This compound is then converted into a CPD-diacylglycerol through a CTP phosphatidate cytididyltransferase. CPD-diacylglycerol can be transformed either into an L-1-phosphatidylserine or an L-1-phosphatidylglycerol-phosphate through a phosphatidylserine synthase or a phosphatidylglycerophosphate synthase, respectively. The L-1-phosphatidylserine transforms into L-1-phosphatidylethanolamine through a phosphatidylserine decarboxylase. On the other hand, L-1-phosphatidylglycerol-phosphate gets transformed into an L-1-phosphatidyl-glycerol through a phosphatidylglycerophosphatase. These 2 products combine to produce a cardiolipin and an ethanolamine. The L-1 phosphatidyl-glycerol can also interact with cardiolipin synthase resulting in a glycerol and a cardiolipin.

References:
PMID 8041620, PMID 9278503, PMID 16738553, PMID 10074094, PMID 6251087, PMID 6997313, PMID 1557036, PMID 2995358